One subsystem of EMBL GEMs Collinsella tanakaei YIT 12063, a genome-scale metabolic model of Collinsella tanakaei YIT 12063: 25 reactions and 10 genes.
The model file names no subsystems; reactions are grouped by the subsystem or pathway that their identifiers have in BiGG, VMH, KEGG or MetaCyc, so a group may be only a fragment of its pathway.

1. Acetaldehyde reversible transport
   Acetaldehyde [extracellular space] ⇌ Acetaldehyde [cytosol]
   Genes: none (spontaneous)

2. ARGtiDF
   L-Arginine [extracellular space] ⇌ L-Arginine [cytosol]
   Genes: HMPREF9452_RS05800 [WP_009141198_1]

3. Benzoate transport (diffusion)
   Benzoate [extracellular space] ⇌ Benzoate [cytosol]
   Genes: none (spontaneous)

4. CO2 transporter via diffusion
   CO2 [extracellular space] ⇌ CO2 [cytosol]
   Genes: none (spontaneous)

5. D lactate transport via proton symport
   H+ [extracellular space] + D-Lactate [extracellular space] ⇌ H+ [cytosol] + D-Lactate [cytosol]
   Genes: HMPREF9452_RS00520 [WP_009140131_1]

6. Ethanolamine transport via diffusion  extracellular
   Ethanolamine [extracellular space] ⇌ Ethanolamine [cytosol]

7. Formate transport via diffusion
   Formate [extracellular space] ⇌ Formate [cytosol]
   Genes: WP_040362346.1

8. L-fucose transport via proton symport
   L-Fucose [extracellular space] + H+ [extracellular space] ⇌ L-Fucose [cytosol] + H+ [cytosol]

9. Glyceraldehyde facilitated diffusion
   D-Glyceraldehyde [extracellular space] ⇌ D-Glyceraldehyde [cytosol]
   Genes: larD [WP_009141028_1]

10. Glycerol transport via channel
   Glycerol [cytosol] ⇌ Glycerol [extracellular space]
   Genes: larD [WP_009141028_1]

11. Guanine reversible transport via proton symport
   Guanine [extracellular space] + H+ [extracellular space] → Guanine [cytosol] + H+ [cytosol]
   Genes: HMPREF9452_RS06070 [WP_009141248_1]

12. H2O transport via diffusion
   H2O [extracellular space] ⇌ H2O [cytosol]
   Genes: none (spontaneous)

13. H2St
   Hydrogen sulfide [extracellular space] ⇌ Hydrogen sulfide [cytosol]
   Genes: none (spontaneous)

14. Hypoxanthine reversible transport via proton symport
   H+ [extracellular space] + Hypoxanthine [extracellular space] → H+ [cytosol] + Hypoxanthine [cytosol]
   Genes: HMPREF9452_RS06070 [WP_009141248_1]

15. LYStiDF
   L-Lysine [extracellular space] ⇌ L-Lysine [cytosol]
   Genes: HMPREF9452_RS05800 [WP_009141198_1]

16. Maltopentaose transport via ABC system
   ATP [cytosol] + H2O [cytosol] + Maltopentaose [extracellular space] → ADP [cytosol] + H+ [cytosol] + Maltopentaose [cytosol] + Phosphate [cytosol]

17. Sodium proton antiporter  HNA is 11
   Sodium [cytosol] + H+ [extracellular space] → H+ [cytosol] + Sodium [extracellular space]
   Genes: nhaA [WP_009140853_1]

18. Ammonia reversible transport
   Ammonium [extracellular space] ⇌ Ammonium [cytosol]
   Genes: HMPREF9452_RS06980 [WP_009141429_1] (can also be spontaneous)

19. O2 transport  diffusion
   O2 [extracellular space] ⇌ O2 [cytosol]
   Genes: none (spontaneous)

20. Phosphate reversible transport via symport
   H+ [extracellular space] + Phosphate [extracellular space] ⇌ H+ [cytosol] + Phosphate [cytosol]
   Genes: HMPREF9452_RS02900 [WP_009140608_1] or HMPREF9452_RS04160 [WP_009140862_1]

21. Succinate transport out via proton antiport
   Succinate [cytosol] + H+ [extracellular space] → H+ [cytosol] + Succinate [extracellular space]

22. Thiamine transport in via proton symport
   H+ [extracellular space] + Thiamin [extracellular space] → H+ [cytosol] + Thiamin [cytosol]

23. Urea transport via facilitate diffusion
   Urea [extracellular space] ⇌ Urea [cytosol]
   Genes: larD [WP_009141028_1]

24. Ornithine transport via diffusion
   Ornithine [extracellular space] ⇌ Ornithine [cytosol]
   Genes: HMPREF9452_RS05800 [WP_009141198_1]

25. Putrescine/ornithine antiporter
   Ornithine [cytosol] + Putrescine [extracellular space] ⇌ Putrescine [cytosol] + Ornithine [extracellular space]
   Genes: HMPREF9452_RS07465 [WP_009141529_1]

Subsystem: Transport, extracellular